One subsystem of filtered-Reactions.tbl (DriesClose/Validation-PaRMMoSaHN), a genome-scale metabolic model of an organism or community that the file does not name: 5 reactions and 8 genes.

- H2O + 2 ATP + L-Glutamine + H2CO3 -> 2 H+ + 2 ADP + Phosphate + L-Glutamate + Carbamoylphosphate in the cytosol. hydrogen-carbonate:L-glutamine amido-ligase (ADP-forming, carbamate-phosphorylating) (EC 6.3.5.5, 2.7.2.9), encoded by (NOEMGP_09090 or NOEMGP_09380 or NOEMGP_18755) and NOEMGP_09095.
- 2-Oxoglutarate + N2-Succinyl-L-ornithine <-> L-Glutamate + N-Succinyl-L-glutamate 5-semialdehyde in the cytosol. N2-succinyl-L-ornithine:2-oxoglutarate 5-aminotransferase (EC 2.6.1.81), encoded by NOEMGP_01125 or NOEMGP_12190.
- ATP + L-Aspartate + Citrulline -> 2 H+ + AMP + PPi + L-Argininosuccinate in the cytosol. L-Citrulline:L-aspartate ligase (AMP-forming) (EC 6.3.4.5), encoded by NOEMGP_01100.
- L-Argininosuccinate <-> L-Arginine + Fumarate in the cytosol. 2-(Nomega-L-arginino)succinate arginine-lyase (fumarate-forming) (EC 4.3.2.1), encoded by NOEMGP_01105.
- NH3 + 2 ATP + H2CO3 -> 2 H+ + 2 ADP + Phosphate + Carbamoylphosphate in the cytosol. rxn07456 (EC 6.3.5.5, 2.7.2.9), encoded by (NOEMGP_09090 or NOEMGP_09380 or NOEMGP_18755) and NOEMGP_09095.

Genes: NOEMGP_09090, NOEMGP_09380, NOEMGP_18755, NOEMGP_09095, NOEMGP_01105, NOEMGP_01100, NOEMGP_01125, NOEMGP_12190

Subsystem: ARGSYN-SUCC-PWY